Cardiolipin Biosynthesis CL(13:0/i-13:0/17:0/i-17:0) (PW273254)

Organism: Mus musculus
Category: Metabolic
Propagated by homology from PW198760

Description
Cardiolipin (CL) is an important component of the inner mitochondrial membrane where it constitutes about 20% of the total lipid composition. It is essential for the optimal function of numerous enzymes that are involved in mitochondrial energy metabolism (Wikipedia). Cardiolipin biosynthesis occurs mainly in the mitochondria, but there also exists an alternative synthesis route for CDP-diacylglycerol that takes place in the endoplasmic reticulum. This second route may supplement this pathway. All membrane-localized enzymes are coloured dark green in the image. First, dihydroxyacetone phosphate (or glycerone phosphate) from glycolysis is used by the cytosolic enzyme glycerol-3-phosphate dehydrogenase [NAD(+)] to synthesize sn-glycerol 3-phosphate. Second, the mitochondrial outer membrane enzyme glycerol-3-phosphate acyltransferase esterifies an acyl-group to the sn-1 position of sn-glycerol 3-phosphate to form 1-acyl-sn-glycerol 3-phosphate (lysophosphatidic acid or LPA). Third, the enzyme 1-acyl-sn-glycerol-3-phosphate acyltransferase converts LPA into phosphatidic acid (PA or 1,2-diacyl-sn-glycerol 3-phosphate) by esterifying an acyl-group to the sn-2 position of the glycerol backbone. PA is then transferred to the inner mitochondrial membrane to continue cardiolipin synthesis. Fourth, magnesium-dependent phosphatidate cytidylyltransferase catalyzes the conversion of PA into CDP-diacylglycerol. Fifth, CDP-diacylglycerol--glycerol-3-phosphate 3-phosphatidyltransferase synthesizes phosphatidylglycerophosphate (PGP). Sixth, phosphatidylglycerophosphatase and protein-tyrosine phosphatase dephosphorylates PGP to form phosphatidylglycerol (PG). Last, cardiolipin synthase catalyzes the synthesis of cardiolipin by transferring a phosphatidyl group from a second CDP-diacylglycerol to PG. It requires a divalent metal cation cofactor.